One subsystem of EMBL GEMs Slackia piriformis YIT 12062, a genome-scale metabolic model of Slackia piriformis YIT 12062: 29 reactions.
The model file names no subsystems; reactions are grouped by the subsystem or pathway that their identifiers have in BiGG, VMH, KEGG or MetaCyc, so a group may be only a fragment of its pathway.

- Adenine [extracellular space] ⇌ Adenine [periplasm]. Adenine transport via diffusion (extracellular to periplasm), no gene assigned.
- L-Arabinose [extracellular space] ⇌ L-Arabinose [periplasm]. L-arabinose transport via diffusion (extracellular to periplasm), no gene assigned.
- L-Arginine [extracellular space] ⇌ L-Arginine [periplasm]. L-arginine transport via diffusion (extracellular to periplasm), no gene assigned.
- L-Aspartate [extracellular space] ⇌ L-Aspartate [periplasm]. L-aspartate transport via diffusion (extracellular to periplasm), no gene assigned.
- Cadmium [extracellular space] ⇌ Cadmium [periplasm]. Cadmium (Cd+2) transport via diffusion (extracellular to periplasm), no gene assigned.
- L-Carnitine [extracellular space] ⇌ L-Carnitine [periplasm]. L-carnitine transport via diffusion (extracellular to periplasm), no gene assigned.
- Cu2+ [extracellular space] ⇌ Cu2+ [periplasm]. Copper (Cu+2) transport via diffusion (extracellular to periplasm), no gene assigned.
- Decanoate (n-C10:0) [extracellular space] ⇌ Decanoate (n-C10:0) [periplasm]. Decanoate transport via diffusion (extracellular to periplasm), no gene assigned.
- Formaldehyde [extracellular space] ⇌ Formaldehyde [periplasm]. Formaldehyde transport via diffusion (extracellular to periplasm), no gene assigned.
- Glycerophosphoglycerol [extracellular space] ⇌ Glycerophosphoglycerol [periplasm]. Glycerophoglycerol transport via diffusion (extracellular to periplasm), no gene assigned.
- L-Glutamate [extracellular space] ⇌ L-Glutamate [periplasm]. L-glutamate transport via diffusion (extracellular to periplasm), no gene assigned.
- Glycine betaine [extracellular space] ⇌ Glycine betaine [periplasm]. Glycine betaine transport via diffusion (extracellular to periplasm), no gene assigned.
- Glycerol 3-phosphate [extracellular space] ⇌ Glycerol 3-phosphate [periplasm]. Glycerol-3-phosphate transport via diffusion (extracellular to periplasm), no gene assigned.
- Glycolate [extracellular space] ⇌ Glycolate [periplasm]. Glycolate transport via diffusion (extracellular to periplasm), no gene assigned.
- H2O [extracellular space] ⇌ H2O [periplasm]. H2O transport via diffusion (extracellular to periplasm), spontaneous (no gene).
- Hexanoate (n-C6:0) [extracellular space] ⇌ Hexanoate (n-C6:0) [periplasm]. Hexanoate transport via diffusion (extracellular to periplasm), no gene assigned.
- Magnesium [extracellular space] ⇌ Magnesium [periplasm]. Magnesium (Mg+2) transport via diffusion (extracellular to periplasm), no gene assigned.
- Ammonium [extracellular space] ⇌ Ammonium [periplasm]. Ammonia transport via diffusion (extracellular to periplasm), spontaneous (no gene).
- Octanoate (n-C8:0) [extracellular space] ⇌ Octanoate (n-C8:0) [periplasm]. Octanoate transport via diffusion (extracellular to periplasm), no gene assigned.
- Ornithine [extracellular space] ⇌ Ornithine [periplasm]. Ornithine transport via diffusion (extracellular to periplasm), no gene assigned.
- Phosphate [extracellular space] ⇌ Phosphate [periplasm]. Phosphate transport via diffusion (extracellular to periplasm), no gene assigned.
- (R)-Pantothenate [extracellular space] ⇌ (R)-Pantothenate [periplasm]. Pantothenate transport via diffusion (extracellular to periplasm), no gene assigned.
- Propanal [extracellular space] ⇌ Propanal [periplasm]. Propanal transport via diffusion (extracellular to periplasm), no gene assigned.
- Propionate (n-C3:0) [extracellular space] ⇌ Propionate (n-C3:0) [periplasm]. Propionate transport via diffusion, no gene assigned.
- Putrescine [extracellular space] ⇌ Putrescine [periplasm]. Putrescine transport via diffusion (extracellular to periplasm), no gene assigned.
- L-Serine [extracellular space] ⇌ L-Serine [periplasm]. L-serine transport via diffusion (extracellular to periplasm), no gene assigned.
- Sulfate [extracellular space] ⇌ Sulfate [periplasm]. Sulfate transport via diffusion (extracellular to periplasm), no gene assigned.
- Uracil [extracellular space] ⇌ Uracil [periplasm]. Uracil transport via diffusion (extracellular to periplasm), no gene assigned.
- Zinc [extracellular space] ⇌ Zinc [periplasm]. Zinc (Zn+2) transport via diffusion (extracellular to periplasm), no gene assigned.

Subsystem: Transport, Outer Membrane Porin